gapfilled_cpd00017_c0 (C-CoMP-STC/GEM-mit1002): Fructose and mannose metabolism
Organism: an organism or community that the file does not name
14 reactions and 5 genes.
The model file names no subsystems; reactions are grouped by the subsystem or pathway that their identifiers have in BiGG, VMH, KEGG or MetaCyc, so a group may be only a fragment of its pathway.

1. L-Rhamnose ketol-isomerase, EC 5.3.1.14
   L-Rhamnose <=> L-Rhamnulose  (cytosol)
   Genes: 3190

2. L-Rhamnose ketol-isomerase, EC 5.3.1.14
   beta-L-Rhamnose <=> L-Rhamnulose  (cytosol)
   Genes: 3190

3. L-Rhamnose ketol-isomerase, EC 5.3.1.14
   alpha-L-Rhamnose <=> L-Rhamnulose  (cytosol)
   Genes: 3190

4. L-Rhamnulose-1-phosphate lactaldehyde-lyase, EC 4.1.2.19
   L-Rhamnulose 1-phosphate <=> Glycerone-phosphate + L-Lactaldehyde  (cytosol)
   Genes: 3191 and 3191

5. D-Mannose 6-phosphate 1,6-phosphomutase, EC 5.4.2.8
   D-mannose-6-phosphate <=> D-Mannose1-phosphate  (cytosol)
   Genes: 1861

6. GTP:alpha-D-mannose-1-phosphate guanylyltransferase, EC 2.7.7.13
   GTP + D-Mannose1-phosphate => PPi + GDP-mannose  (cytosol)
   Genes: 1542 or 3464

7. GDP:D-mannose-1-phosphate guanylyltransferase, EC 2.7.7.22
   GDP + D-Mannose1-phosphate => Phosphate + GDP-mannose  (cytosol)
   Genes: 1542 or 3464

8. ATP:L-fuculose 1-phosphotransferase, EC 2.7.1.51
   ATP + L-Fuculose <=> ADP + H+ + L-Fuculose1-phosphate  (cytosol)

9. ATP:D-fructose 6-phosphotransferase, EC 2.7.1.1, 2.7.1.4
   ATP + D-Fructose <=> ADP + H+ + 6-O-phosphonato-beta-D-fructofuranose  (cytosol)

10. D-mannose-6-phosphate aldose-ketose-isomerase, EC 5.3.1.8
   D-mannose-6-phosphate <=> 6-O-phosphonato-beta-D-fructofuranose  (cytosol)

11. D-Mannitol-1-phosphate phosphohydrolase, EC 3.1.3.22
   H2O + 1-O-phosphonato-D-mannitol <=> Phosphate + D-Mannitol  (cytosol)

12. L-Rhamnofuranose:NAD+ 1-oxidoreductase, EC 1.1.1.173
   NAD + L-Rhamnofuranose <=> NADH + H+ + L-Rhamno-1,4-lactone  (cytosol)

13. L-rhamno-1,4-lactone lactonohydrolase, EC 3.1.1.65
   H2O + L-Rhamno-1,4-lactone <=> H+ + L-Rhamnonate  (cytosol)

14. L-Rhamnonate hydro-lyase, EC 4.2.1.90
   L-Rhamnonate => H2O + 2-Dehydro-3-deoxy-L-rhamnonate  (cytosol)

Genes: 1542, 3464, 3190, 3191, 1861